De Novo Triacylglycerol Biosynthesis TG(i-24:0/a-17:0/i-16:0) (SMP0108115, PW109156)

Organism: Rattus norvegicus
Category: Metabolic

Summary:
A triglyceride (TG, triacylglycerol, TAG, or triacylglyceride) is an ester derived from glycerol and three fatty acids. Triglycerides are the main constituents of body fat in humans and other animals, as well as vegetable fat. They are also present in the blood to enable the bidirectional transference of adipose fat and blood glucose from the liver, and are a major component of human skin oils (Wikipedia). De novo biosynthesis of triglycerides is also known as the phosphatidic acid pathway, and it is mainly associated with the liver and adipose tissue. All membrane-localized enzymes are coloured dark green in the image. First, dihydroxyacetone phosphate (or glycerone phosphate) from glycolysis is used by the cytosolic enzyme glycerol-3-phosphate dehydrogenase [NAD(+)] to synthesize sn-glycerol 3-phosphate. Second, the mitochondrial outer membrane enzyme glycerol-3-phosphate acyltransferase esterifies an acyl-group to the sn-1 position of sn-glycerol 3-phosphate to form 1-acyl-sn-glycerol 3-phosphate (lysophosphatidic acid or LPA). The next three steps are localized to the endoplasmic reticulum membrane. The enzyme 1-acyl-sn-glycerol-3-phosphate acyltransferase converts LPA into phosphatidic acid (1,2-diacyl-sn-glycerol 3-phosphate) by esterifying an acyl-group to the sn-2 position of the glycerol backbone. Next, magnesium-dependent phosphatidate phosphatase catalyzes the conversion of phosphatidic acid into diacylglycerol. Last, the enzyme diacylglycerol O-acyltransferase synthesizes triacylglycerol from diacylglycerol and a fatty acyl-CoA.

Steps:
1. NADH + Dihydroxyacetone phosphate + Hydrogen Ion => NAD + Glycerol 3-phosphate; enzyme: Glycerol-3-phosphate dehydrogenase [NAD(+)], cytoplasmic (Gpd1l)
2. Isotetracosanoyl-CoA + Glycerol 3-phosphate => Coenzyme A + LPA(i-24:0/0:0); enzyme: Glycerol-3-phosphate acyltransferase 2, mitochondrial (Gpat2)
3. Transport: LPA(i-24:0/0:0) [Mitochondrial Outer Membrane] => LPA(i-24:0/0:0) [Endoplasmic Reticulum Membrane]
4. Anteisoheptadecanoyl-CoA + LPA(i-24:0/0:0) => Coenzyme A + PA(i-24:0/a-17:0); enzyme: 1-acylglycerol-3-phosphate O-acyltransferase 1
5. Water + PA(i-24:0/a-17:0) => DG(i-24:0/a-17:0/0:0) + Phosphate; enzyme: Lipin 2
6. Isohexadecanoyl-CoA + DG(i-24:0/a-17:0/0:0) => Coenzyme A + TG(i-24:0/a-17:0/i-16:0); enzyme: Diacylglycerol O-acyltransferase (Dgat1)

Linked pathways:
Glycolysis via Dihydroxyacetone phosphate

Proteins:
Glycerol-3-phosphate dehydrogenase [NAD(+)] (Gpd1l, D3ZAP9); Glycerol-3-phosphate acyltransferase 2, mitochondrial (Gpat2, D3ZI76); 1-acylglycerol-3-phosphate O-acyltransferase 1; Lipin 2; Diacylglycerol O-acyltransferase 1 (Dgat1, Q9ERM3)

Metabolites:
Anteisoheptadecanoyl-CoA; Coenzyme A; DG(i-24:0/a-17:0/0:0); Dihydroxyacetone phosphate; Glycerol 3-phosphate; Hydrogen Ion; Isohexadecanoyl-CoA; Isotetracosanoyl-CoA; LPA(i-24:0/0:0); NAD; NADH; PA(i-24:0/a-17:0); Phosphate; TG(i-24:0/a-17:0/i-16:0); Water